One subsystem of AGORA2 Escherichia coli KTE209, a genome-scale metabolic model of Escherichia coli KTE209, version 2.01: 26 reactions and 47 genes.

- Citrate <=> cis-Aconitate + Water in the cytosol. aconitase (half-reaction A, Citrate hydro-lyase) (EC 4.2.1.3), encoded by A15S_RS10015 or (A15S_RS04355 and (A15S_RS04355 or WP_001617570.1)).
- cis-Aconitate + Water <=> Isocitrate in the cytosol. aconitase (half-reaction B, Isocitrate hydro-lyase) (EC 4.2.1.3), encoded by A15S_RS10015 or (A15S_RS04355 and (WP_001617570.1 or A15S_RS04355)).
- Isocitrate + Nicotinamide adenine dinucleotide => 2-Oxoglutarate + Carbon dioxide + Nicotinamide adenine dinucleotide - reduced in the cytosol. isocitrate dehydrogenase NAD irreversible, no gene assigned.
- 2-Oxoglutarate + proton + Thiamine diphosphate => 3-Carboxy-1-hydroxypropyl-ThPP + Carbon dioxide in the cytosol. 2-oxoglutarate dehydrogenase (EC 1.2.4.2), encoded by 1181755.3.2260_11.peg or 1181755.3.2261_12.peg or 1181755.3.2262_13.peg or 1181755.3.2811_13.peg or 1181755.3.3412_11.peg or 1181755.3.3413_12.peg.
- 3-Carboxy-1-hydroxypropyl-ThPP + lipoamide <=> S-Succinyldihydrolipoamide + Thiamine diphosphate in the cytosol. 3-Carboxy-1-hydroxypropyl-ThPP:lipoamide (EC 1.2.4.2), encoded by 1181755.3.2260_11.peg or 1181755.3.2261_12.peg or 1181755.3.2262_13.peg or 1181755.3.2811_13.peg or 1181755.3.3412_11.peg or 1181755.3.3413_12.peg.
- Isocitrate + Nicotinamide adenine dinucleotide phosphate => 2-Oxoglutarate + Carbon dioxide + Nicotinamide adenine dinucleotide phosphate - reduced in the cytosol. Isocitrate Dehydrogenase (NADP) (EC 1.1.1.42), encoded by 1181755.3.3829_7.peg or 1181755.3.3897_7.peg.
- Isocitrate => glyoxylate + Succinate in the cytosol. Isocitrate lyase (EC 4.1.3.1), encoded by 1181755.3.2205_41.peg.
- Flavin adenine dinucleotide oxidized + Succinate => Flavin adenine dinucleotide reduced + Fumarate in the cytosol. succinate dehydrogenase, no gene assigned.
- Fumarate + Menaquinol 8 => Menaquinone 8 + Succinate in the cytosol. fumarate reductase (EC 1.3.99.1), encoded by 1181755.3.2450_26.peg or 1181755.3.2451_24.peg.
- L-malate + Menaquinone 8 => Menaquinol 8 + Oxaloacetate in the cytosol. Malate dehydrogenase (menaquinone 8 as acceptor) (EC 1.1.5.4), encoded by 1181755.3.219_40.peg.
- L-malate + Nicotinamide adenine dinucleotide <=> proton + Nicotinamide adenine dinucleotide - reduced + Oxaloacetate in the cytosol. Malate Dehydrogenase (EC 1.1.1.299, 1.1.1.37), encoded by 1181755.3.1139_38.peg or 1181755.3.1356_38.peg or 1181755.3.2266_38.peg or 1181755.3.3485_38.peg.
- ITP(3-) + Oxaloacetate => Carbon dioxide + IDP(3-) + Phosphoenolpyruvate in the cytosol. ITP oxaloacetate carboxy lyase adding ITP phosphoenolpyruvate forming, irreversible, encoded by A15S_RS14855.
- Citrate + Coenzyme A + proton <=> Acetyl-CoA + Water + Oxaloacetate in the cytosol. Oxaloacetate synthase, reversible (EC 2.3.3.1, 2.3.3.3, 4.1.3.7), encoded by 1181755.3.3407.peg.
- ATP + Oxaloacetate => ADP + Carbon dioxide + Phosphoenolpyruvate in the cytosol. phosphoenolpyruvate carboxykinase (EC 4.1.1.49), encoded by A15S_RS16090.
- Menaquinone 8 + Succinate => Fumarate + Menaquinol 8 in the cytosol. succinate dehydrogenase (irreversible) (menaquinone8), encoded by 1181755.3.3408_29.peg or 1181755.3.3409_33.peg.
- 2-Demethylmenaquinol 8 + Fumarate => 2-Demethylmenaquinone 8 + Succinate in the cytosol. fumarate reductase (EC 1.3.99.1), encoded by 1181755.3.2450_26.peg or 1181755.3.2451_24.peg.
- Ubiquinone-8 + Succinate => Fumarate + Ubiquinol-8 in the cytosol. succinate dehydrogenase (irreversible) (EC 1.3.5.2), encoded by 1181755.3.3408_29.peg or 1181755.3.3409_33.peg.
- Fumarate + Ubiquinol-8 => Ubiquinone-8 + Succinate in the cytosol. fumarate reductase (EC 1.3.99.1), no gene assigned.
- ATP + Coenzyme A + Succinate <=> ADP + hydrogenphosphate + Succinyl-CoA in the cytosol. succinyl-CoA synthetase (ADP-forming) (EC 6.2.1.5), encoded by 1181755.3.2263_21.peg or 1181755.3.2264_20.peg or 1181755.3.3414_21.peg or 1181755.3.3415_20.peg.
- dihydrolipoamide + Succinyl-CoA => S-Succinyldihydrolipoamide + Coenzyme A in the cytosol. succinyl-CoA:enzyme N6-(dihydrolipoyl)lysine S-succinyltransferase, irreversible, encoded by 1181755.3.2260_11.peg or 1181755.3.2261_12.peg or 1181755.3.2262_13.peg or 1181755.3.2811_13.peg or 1181755.3.3412_11.peg or 1181755.3.3413_12.peg.
- Fumarate + Water <=> L-malate in the cytosol. Fumarase (EC 4.2.1.2), encoded by 1181755.3.2352_34.peg or 1181755.3.2436_36.peg or 1181755.3.4280_36.peg or 1181755.3.4281_34.peg.
- Flavin adenine dinucleotide oxidized + L-malate => Flavin adenine dinucleotide reduced + Oxaloacetate in the cytosol. (S)-Malate:FAD oxidoreductase, irreversible, encoded by A15S_RS22295 or WP_000758067.1.
- L-malate + Ubiquinone-8 => Oxaloacetate + Ubiquinol-8 in the cytosol. Malate dehydrogenase (ubiquinone 8 as acceptor) (EC 1.1.5.4), encoded by 1181755.3.219_40.peg.
- L-malate + Nicotinamide adenine dinucleotide => Carbon dioxide + Nicotinamide adenine dinucleotide - reduced + Pyruvate in the cytosol. malic enzyme (NAD) (EC 1.1.1.38), encoded by WP_000433460.1 or A15S_RS03635.
- Citrate => Acetate + Oxaloacetate in the cytosol. Citrate Lyase (EC 4.1.3.6), encoded by A15S_RS07710 or A15S_RS07715 or A15S_RS07705.
- Flavin adenine dinucleotide reduced + Ubiquinone-8 <=> Flavin adenine dinucleotide oxidized + Ubiquinol-8 in the cytosol. succinate dehyrdogenase (EC 1.3.99.1), encoded by ((A15S_RS11695 or A15S_RS07260) and (A15S_RS11450 or WP_000775540.1 or A15S_RS07265 or A15S_RS11690)) or A15S_RS07275 or A15S_RS07270.

Genes: 1181755.3.2260_11.peg, 1181755.3.2261_12.peg, 1181755.3.2262_13.peg, 1181755.3.2811_13.peg, 1181755.3.3412_11.peg, 1181755.3.3413_12.peg, A15S_RS10015, A15S_RS04355, WP_001617570.1, A15S_RS07710, A15S_RS07715, A15S_RS07705, 1181755.3.2450_26.peg, 1181755.3.2451_24.peg, 1181755.3.2352_34.peg, 1181755.3.2436_36.peg, 1181755.3.4280_36.peg, 1181755.3.4281_34.peg, 1181755.3.3829_7.peg, 1181755.3.3897_7.peg, 1181755.3.2205_41.peg, A15S_RS22295, WP_000758067.1, 1181755.3.1139_38.peg, 1181755.3.1356_38.peg, 1181755.3.2266_38.peg, 1181755.3.3485_38.peg, 1181755.3.219_40.peg, WP_000433460.1, A15S_RS03635, A15S_RS14855, 1181755.3.3407.peg, A15S_RS16090, A15S_RS11695, A15S_RS07260, A15S_RS11450, WP_000775540.1, A15S_RS07265, A15S_RS11690, A15S_RS07275, A15S_RS07270, 1181755.3.3408_29.peg, 1181755.3.3409_33.peg, 1181755.3.2263_21.peg, 1181755.3.2264_20.peg, 1181755.3.3414_21.peg, 1181755.3.3415_20.peg

Subsystem: Citric acid cycle